Transport, extracellular in Staphylococcus aureus subsp aureus N315 (part 1 of 2)
Subsystem of AGORA2 Staphylococcus aureus subsp aureus N315, a genome-scale metabolic model of Staphylococcus aureus subsp aureus N315, version 2.01. It holds 180 reactions and 144 genes.

- 2-Oxobutanoate [extracellular space] + H+ [extracellular space] <=> 2-Oxobutanoate [cytosol] + H+ [cytosol]. 2-Oxobutanoate transport via proton symport, reversible, no gene assigned.
- Acetaldehyde [extracellular space] <=> Acetaldehyde [cytosol]. Acetaldehyde Reversible Transport, no gene assigned.
- N-acetyl-D-glucosamine [extracellular space] + Phosphoenolpyruvate [cytosol] => N-acetyl-D-glucosamine 6-phosphate(2-) [cytosol] + Pyruvate [cytosol]. N-Acetyl-D-glucosamine transport via PEP:Pyr PTS (EC 2.7.1.69), encoded by (SA_RS08720 or SA_RS01495) and (SA_RS01495 or SA_RS08720) and unknown gene and SA_RS05300.
- N-acetylneuraminate [extracellular space] + ATP [cytosol] + H2O [cytosol] => N-acetylneuraminate [cytosol] + ADP [cytosol] + H+ [cytosol] + phosphate [cytosol]. N-acetylneuraminic acid uptake via ABC transporter, no gene assigned.
- (R)-Acetoin [extracellular space] <=> (R)-Acetoin [cytosol]. R acetoin diffusion, no gene assigned.
- Acetate [extracellular space] <=> Acetate [cytosol]. acetate transporter, no gene assigned.
- Adenosine [extracellular space] + H+ [extracellular space] <=> Adenosine [cytosol] + H+ [cytosol]. Adenosine Transport Cnt3, encoded by SA_RS02820.
- 2-Oxoglutarate [extracellular space] + H+ [extracellular space] <=> 2-Oxoglutarate [cytosol] + H+ [cytosol]. 2-oxoglutarate reversible transport via symport, encoded by SA_RS14220.
- L-alanyl-L-aspartate [extracellular space] + ATP [cytosol] + H2O [cytosol] => ADP [cytosol] + L-alanyl-L-aspartate [cytosol] + H+ [cytosol] + phosphate [cytosol]. L-alanyl-L-aspartate transport via ABC system, encoded by (SA_RS04830 or SA_RS04810) or (SA_RS04800 or SA_RS04840) or (SA_RS04805 or SA_RS04825) or SA_RS12950 or (SA_RS01340 or SA_RS04820 or SA_RS04815).
- L-alanyl-L-glutamine [extracellular space] + ATP [cytosol] + H2O [cytosol] => ADP [cytosol] + L-alanyl-L-glutamine [cytosol] + H+ [cytosol] + phosphate [cytosol]. L-alanyl-L-glutamine transport via ABC system, encoded by (SA_RS04830 or SA_RS04810) or (SA_RS04840 or SA_RS04800) or (SA_RS04805 or SA_RS04825) or SA_RS12950 or (SA_RS04820 or SA_RS01340 or SA_RS04815).
- L-alanyl-L-glutamate [extracellular space] + ATP [cytosol] + H2O [cytosol] => ADP [cytosol] + L-alanyl-L-glutamate [cytosol] + H+ [cytosol] + phosphate [cytosol]. L-alanyl-L-glutamate transport via ABC system, encoded by (SA_RS04830 or SA_RS04810) or (SA_RS04800 or SA_RS04840) or (SA_RS04825 or SA_RS04805) or SA_RS12950 or (SA_RS04820 or SA_RS01340 or SA_RS04815).
- L-alanylglycine [extracellular space] + ATP [cytosol] + H2O [cytosol] => ADP [cytosol] + L-alanylglycine [cytosol] + H+ [cytosol] + phosphate [cytosol]. L-alanylglycine transport via ABC system, encoded by (SA_RS04830 or SA_RS04810) or (SA_RS04840 or SA_RS04800) or (SA_RS04805 or SA_RS04825) or SA_RS12950 or (SA_RS04820 or SA_RS01340 or SA_RS04815).
- L-alanyl-L-histidine [extracellular space] + ATP [cytosol] + H2O [cytosol] => ADP [cytosol] + L-alanyl-L-histidine [cytosol] + H+ [cytosol] + phosphate [cytosol]. L-alanyl-L-histidine transport via ABC system, encoded by (SA_RS04830 or SA_RS04810) or (SA_RS04800 or SA_RS04840) or (SA_RS04825 or SA_RS04805) or SA_RS12950 or (SA_RS04815 or SA_RS04820 or SA_RS01340).
- L-alanyl-L-leucine [extracellular space] + ATP [cytosol] + H2O [cytosol] => ADP [cytosol] + L-alanyl-L-leucine [cytosol] + H+ [cytosol] + phosphate [cytosol]. L-alanyl-L-leucine transport via ABC system, encoded by (SA_RS04830 or SA_RS04810) or (SA_RS04840 or SA_RS04800) or (SA_RS04805 or SA_RS04825) or SA_RS12950 or (SA_RS04820 or SA_RS01340 or SA_RS04815).
- L-alanine [extracellular space] <=> L-alanine [cytosol]. Transport of Alanine via Pat4, encoded by 158879.11.1639.peg or 158879.11.2413.peg or 158879.11.2414.peg.
- L-alanyl-L-threonine [extracellular space] + ATP [cytosol] + H2O [cytosol] => ADP [cytosol] + L-alanyl-L-threonine [cytosol] + H+ [cytosol] + phosphate [cytosol]. L-alanyl-L-threonine transport via ABC system, encoded by (SA_RS04810 or SA_RS04830) or (SA_RS04800 or SA_RS04840) or (SA_RS04825 or SA_RS04805) or SA_RS12950 or (SA_RS04820 or SA_RS01340 or SA_RS04815).
- L-alanine [extracellular space] + H+ [extracellular space] => L-alanine [cytosol] + H+ [cytosol]. L-alanine transport in via proton symport, encoded by SA_RS06765.
- L-alanine [extracellular space] + Sodium [extracellular space] => L-alanine [cytosol] + Sodium [cytosol]. Alanine-Sodium Symporter, encoded by SA_RS04925.
- Arbutin [extracellular space] + Phosphoenolpyruvate [cytosol] => Arbutin 6-phosphate [cytosol] + Pyruvate [cytosol]. arbutin transport via PEP:Pyr PTS, encoded by unknown gene and SA_RS05300 and unknown genes.
- L-arabinose [extracellular space] + ATP [cytosol] + H2O [cytosol] => ADP [cytosol] + L-arabinose [cytosol] + H+ [cytosol] + phosphate [cytosol]. L-arabinose transport via ABC system (EC 3.6.3.17), encoded by SA_RS01215.
- L-arginine [extracellular space] + ATP [cytosol] + H2O [cytosol] => ADP [cytosol] + L-arginine [cytosol] + H+ [cytosol] + phosphate [cytosol]. L-arginine transport via ABC system (EC 3.6.3.21), encoded by 158879.11.1805_30.peg.
- L-arginine [extracellular space] + Ornithine [cytosol] <=> L-arginine [cytosol] + Ornithine [extracellular space]. Y+Lat2 Utilized Transport, encoded by 158879.11.1090.peg or 158879.11.2628.peg or 158879.11.66.peg.
- Arsenobetaine [extracellular space] + ATP [cytosol] + H2O [cytosol] => ADP [cytosol] + Arsenobetaine [cytosol] + H+ [cytosol] + phosphate [cytosol]. arsenobetaine transport in via ABC system, encoded by unknown gene and SA_RS03855 and unknown gene.
- Arsenobetaine [extracellular space] + H+ [extracellular space] <=> Arsenobetaine [cytosol] + H+ [cytosol]. arsenobetaine transport in via proton symport, encoded by SA_RS11445 or SA_RS06725.
- arsenite [extracellular space] <=> arsenite [cytosol]. arsenite transport via diffusion, encoded by SA_RS08970 or SA_RS00075.
- arsenate [extracellular space] <=> arsenate [cytosol]. Arsenate transport via permease, encoded by SA_RS08970 or SA_RS00075.
- L-aspartate [extracellular space] + H+ [extracellular space] <=> L-aspartate [cytosol] + H+ [cytosol]. L-aspartate reversible transport via proton symport, encoded by SA_RS12470.
- ATP [cytosol] + Biotin [extracellular space] + H2O [cytosol] => ADP [cytosol] + Biotin [cytosol] + H+ [cytosol] + phosphate [cytosol]. Biotin transport via ABC system, no gene assigned.
- Benzamide [extracellular space] + H+ [extracellular space] <=> Benzamide [cytosol] + H+ [cytosol]. Benzamide transport via proton symport, no gene assigned.
- benzoate [cytosol] => benzoate [extracellular space]. beta-glucuronidase reaction product export Benzoate, no gene assigned.
- calcium(2+) [extracellular space] + H+ [cytosol] => calcium(2+) [cytosol] + H+ [extracellular space]. Calcium transport via proton antiport, irreversible, no gene assigned.
- ATP [cytosol] + Cadmium [cytosol] + H2O [cytosol] => ADP [cytosol] + Cadmium [extracellular space] + H+ [cytosol] + phosphate [cytosol]. cadmium transport out via ABC system (EC 3.6.3.3, 3.6.3.46), encoded by SA_RS13435.
- ATP [cytosol] + L-cysteinylglycine [extracellular space] + H2O [cytosol] => ADP [cytosol] + L-cysteinylglycine [cytosol] + H+ [cytosol] + phosphate [cytosol]. L-cysteinylglycine transport via ABC system, encoded by (SA_RS04810 or SA_RS04830) or (SA_RS04800 or SA_RS04840) or (SA_RS04805 or SA_RS04825) or SA_RS12950 or (SA_RS04815 or SA_RS04820 or SA_RS01340).
- ATP [cytosol] + Choline [extracellular space] + H2O [cytosol] => ADP [cytosol] + Choline [cytosol] + H+ [cytosol] + phosphate [cytosol]. choline transport via ABC system, encoded by (SA_RS12830 and SA_RS12835 and SA_RS12840 and SA_RS12845) or SA_RS03860.
- Choline [extracellular space] + H+ [extracellular space] <=> Choline [cytosol] + H+ [cytosol]. choline transport via proton symport, reversible, encoded by SA_RS13780.
- ATP [cytosol] + Choline sulfate [extracellular space] + H2O [cytosol] => ADP [cytosol] + Choline sulfate [cytosol] + H+ [cytosol] + phosphate [cytosol]. Choline ABC transport, encoded by SA_RS12845 and SA_RS12835 and SA_RS12830 and SA_RS12840.
- CO2 [extracellular space] <=> CO2 [cytosol]. CO2 Transporter via Diffusion, no gene assigned.
- Co2+ [cytosol] <=> Co2+ [extracellular space]. cobalt transport in/out via permease (no H+), encoded by SA_RS12440 or SA_RS12275.
- ATP [cytosol] + L-Carnitine [extracellular space] + H2O [cytosol] => ADP [cytosol] + L-Carnitine [cytosol] + H+ [cytosol] + phosphate [cytosol]. L-carnitine transport via ABC system, encoded by SA_RS12845 and SA_RS12830 and SA_RS12835 and SA_RS12840.
- ATP [cytosol] + crotonobetaine [extracellular space] + H2O [cytosol] => ADP [cytosol] + crotonobetaine [cytosol] + H+ [cytosol] + phosphate [cytosol]. Crotono-betaine ABC transport, encoded by SA_RS03855 and unknown genes.
- ATP [cytosol] + L-cysteine [extracellular space] + H2O [cytosol] => ADP [cytosol] + L-cysteine [cytosol] + H+ [cytosol] + phosphate [cytosol]. L-cysteine transport via ABC system (EC 3.6.3.21), encoded by SA_RS12625.
- Cytidine [extracellular space] + H+ [extracellular space] => Cytidine [cytosol] + H+ [cytosol]. cytidine transport in via proton symport, encoded by SA_RS02820.
- Cytidine [extracellular space] + Sodium [extracellular space] => Cytidine [cytosol] + Sodium [cytosol]. Cytidine Transport in via Sodium Symport, encoded by SA_RS01745.
- Diacetyl [cytosol] + H+ [extracellular space] => Diacetyl [extracellular space] + H+ [cytosol]. diacetyl transport out via proton antiport, no gene assigned.
- 2-deoxyadenosine [extracellular space] + H+ [extracellular space] <=> 2-deoxyadenosine [cytosol] + H+ [cytosol]. deoxyadenosine transport in via proton symport reversible, encoded by unknown gene and SA_RS02820.
- D-alanine [extracellular space] + H+ [extracellular space] <=> D-alanine [cytosol] + H+ [cytosol]. D-Alanine Transport via Proton Symport, encoded by SA_RS08555 or SA_RS06765 or (unknown gene and SA_RS08555).
- Deoxycytidine [extracellular space] + H+ [extracellular space] <=> Deoxycytidine [cytosol] + H+ [cytosol]. deoxycytidine transport in via proton symport reversible, encoded by SA_RS02820.
- ATP [cytosol] + Gemcitabine [extracellular space] + H2O [cytosol] => ADP [cytosol] + Gemcitabine [cytosol] + H+ [cytosol] + phosphate [cytosol]. Gemcitabine (2,2-difluorodeoxycytidine) Purine nucleoside ABC transporter, no gene assigned.
- 2,2-Difluorodeoxyuridine [cytosol] => 2,2-Difluorodeoxyuridine [extracellular space]. 2,2-Difluorodeoxyuridine export, no gene assigned.
- Deoxyguanosine [extracellular space] + H+ [extracellular space] => Deoxyguanosine [cytosol] + H+ [cytosol]. deoxyguanosine transport in via proton symport, encoded by SA_RS02820.
- Deoxyinosine [extracellular space] + H+ [extracellular space] => Deoxyinosine [cytosol] + H+ [cytosol]. deoxyinosine transport in via proton symport, encoded by SA_RS02820.
- ATP [cytosol] + 2-deoxy-D-ribose [extracellular space] + H2O [cytosol] => ADP [cytosol] + 2-deoxy-D-ribose [cytosol] + H+ [cytosol] + phosphate [cytosol]. Deoxyribose transport via ABC system, encoded by unknown gene and SA_RS01525 and unknown genes.
- H+ [extracellular space] + D-serine [extracellular space] <=> H+ [cytosol] + D-serine [cytosol]. d_Serine transport via proton symport, encoded by SA_RS08555.
- Deoxyuridine [extracellular space] + H+ [extracellular space] => Deoxyuridine [cytosol] + H+ [cytosol]. deoxyuridine transport in via proton symport, encoded by SA_RS02820.
- H+ [extracellular space] + D-lactate [extracellular space] <=> H+ [cytosol] + D-lactate [cytosol]. D-Lactate Transport via Proton Symport, no gene assigned.
- Ethanol [extracellular space] + H+ [extracellular space] <=> Ethanol [cytosol] + H+ [cytosol]. ethanol reversible transport via proton symport, no gene assigned.
- L-Fucose 1-phosphate [extracellular space] + 2 phosphate [cytosol] <=> L-Fucose 1-phosphate [cytosol] + 2 phosphate [extracellular space]. Fucose 1-phosphate transport via phosphate antiport, encoded by SA_RS01255.
- ATP [cytosol] + Fe2+ [extracellular space] + H2O [cytosol] => ADP [cytosol] + Fe2+ [cytosol] + H+ [cytosol] + phosphate [cytosol]. iron (II) transport via ABC system, encoded by SA_RS13570 or SA_RS13395.
- ATP [cytosol] + Fe3+ [extracellular space] + H2O [cytosol] => ADP [cytosol] + Fe3+ [cytosol] + H+ [cytosol] + phosphate [cytosol]. iron (III) transport via ABC system (EC 3.6.3.30), no gene assigned.
- Fe3+ [extracellular space] => Fe3+ [cytosol]. iron III transport, encoded by SA_RS01905 and SA_RS01900.
- ATP [cytosol] + Ferrichrome [extracellular space] + H2O [cytosol] => ADP [cytosol] + Ferrichrome [cytosol] + H+ [cytosol] + phosphate [cytosol]. Ferrichrome transport via ABC module, encoded by (SA_RS03935 and SA_RS03940 and (SA_RS03925 or SA_RS03930)) or unknown genes and SA_RS03470 and unknown gene) or (SA_RS11395 and SA_RS11390) or (SA_RS00710 or SA_RS05055 or SA_RS11400).
- ATP [cytosol] + 2 Citrate [extracellular space] + Fe3+ [extracellular space] + H2O [cytosol] => ADP [cytosol] + 2 Citrate [cytosol] + Fe3+ [cytosol] + H+ [cytosol] + phosphate [cytosol]. iron (III) dicitrate transport via ABC system, encoded by SA_RS03280.
- Formate [extracellular space] + H+ [extracellular space] <=> Formate [cytosol] + H+ [cytosol]. formate transport in via proton symport, encoded by SA_RS01700 or SA_RS12565.
- D-Fructose [extracellular space] + Phosphoenolpyruvate [cytosol] => D-Fructose 1-phosphate [cytosol] + Pyruvate [cytosol]. D-fructose transport via PEP:Pyr PTS, encoded by SA_RS05300 and unknown gene and SA_RS03735 and SA_RS03735 and SA_RS03735.
- D-Glucose 6-phosphate [extracellular space] + 2 phosphate [cytosol] => D-Glucose 6-phosphate [cytosol] + 2 phosphate [extracellular space]. Glucose-6-phosphate transport via phosphate antiport, encoded by SA_RS01255.
- galactitol [extracellular space] + Phosphoenolpyruvate [cytosol] => Galactitol 1-phosphate [cytosol] + Pyruvate [cytosol]. Galactitol transport via PEP:Pyr PTS, encoded by SA_RS01400 and SA_RS01405 and SA_RS05300 and unknown gene and SA_RS01395.
- ATP [cytosol] + D-Galactose [extracellular space] + H2O [cytosol] => ADP [cytosol] + D-Galactose [cytosol] + H+ [cytosol] + phosphate [cytosol]. D-galactose transport via ABC system (EC 3.6.3.17), no gene assigned.
- D-Glucosamine [extracellular space] + Phosphoenolpyruvate [cytosol] => D-Glucosamine 6-phosphate [cytosol] + Pyruvate [cytosol]. D-glucosamine transport via PEP:Pyr PTS, encoded by unknown gene and SA_RS05300.
- ATP [cytosol] + gamma-butyrobetaine [extracellular space] + H2O [cytosol] => ADP [cytosol] + gamma-butyrobetaine [cytosol] + H+ [cytosol] + phosphate [cytosol]. gbbtn[c] ABC transport, encoded by unknown gene and SA_RS03855 and unknown gene.
- D-gluconate [extracellular space] + H+ [extracellular space] <=> D-gluconate [cytosol] + H+ [cytosol]. D-gluconate transport via proton symport, reversible, encoded by SA_RS13150.
- ATP [cytosol] + D-glucose [extracellular space] + H2O [cytosol] => ADP [cytosol] + D-glucose [cytosol] + H+ [cytosol] + phosphate [cytosol]. D-glucose transport via ABC system (EC 3.6.3.17), encoded by SA_RS01215.
- D-glucose [extracellular space] + Phosphoenolpyruvate [cytosol] => D-Glucose 6-phosphate [cytosol] + Pyruvate [cytosol]. D-glucose transport via PEP:Pyr PTS, encoded by ((SA_RS07120 or SA_RS13335 or SA_RS01095) and (SA_RS13335 or SA_RS01095) and (SA_RS01095 or SA_RS13335)) or (unknown gene and SA_RS05300 and (SA_RS01095 or SA_RS13335) and (SA_RS07120 or SA_RS01095 or SA_RS13335) and (SA_RS01095 or SA_RS13335)) or (SA_RS01375 and SA_RS01375).
- ATP [cytosol] + L-glutamine [extracellular space] + H2O [cytosol] => ADP [cytosol] + L-glutamine [cytosol] + H+ [cytosol] + phosphate [cytosol]. L-glutamine transport via ABC system (EC 3.6.3.21), encoded by 158879.11.1804_24.peg.
- ATP [cytosol] + L-glutamate [extracellular space] + H2O [cytosol] => ADP [cytosol] + L-glutamate [cytosol] + H+ [cytosol] + phosphate [cytosol]. L-glutamate transport via ABC system (EC 3.6.3.21), encoded by SA_RS09465.
- L-glutamate [extracellular space] + H+ [extracellular space] <=> L-glutamate [cytosol] + H+ [cytosol]. L-glutamate transport via proton symport, reversible, encoded by SA_RS12470.
- ATP [cytosol] + Glycyl-L-asparagine [extracellular space] + H2O [cytosol] => ADP [cytosol] + Glycyl-L-asparagine [cytosol] + H+ [cytosol] + phosphate [cytosol]. Glycyl-L-asparagine transport via ABC system, encoded by (SA_RS04810 or SA_RS04830) or (SA_RS04800 or SA_RS04840) or (SA_RS04805 or SA_RS04825) or SA_RS12950 or (SA_RS04815 or SA_RS04820 or SA_RS01340).
- ATP [cytosol] + Glycyl-L-aspartate [extracellular space] + H2O [cytosol] => ADP [cytosol] + Glycyl-L-aspartate [cytosol] + H+ [cytosol] + phosphate [cytosol]. Glycyl-L-aspartate transport via ABC system, encoded by (SA_RS04830 or SA_RS04810) or (SA_RS04800 or SA_RS04840) or (SA_RS04805 or SA_RS04825) or SA_RS12950 or (SA_RS04815 or SA_RS04820 or SA_RS01340).
- ATP [cytosol] + glycine betaine [extracellular space] + H2O [cytosol] => ADP [cytosol] + glycine betaine [cytosol] + H+ [cytosol] + phosphate [cytosol]. Glycine betaine transport via ABC system, encoded by (unknown gene and SA_RS03855 and unknown gene) or SA_RS03855.
- glycine betaine [extracellular space] + H+ [extracellular space] <=> glycine betaine [cytosol] + H+ [cytosol]. Glycine betaine transport via proton symport, reversible, encoded by SA_RS11445 or SA_RS06725.
- Glycerol 3-phosphate [extracellular space] + H+ [extracellular space] => Glycerol 3-phosphate [cytosol] + H+ [cytosol]. glycerol-3-phosphate transport in via proton symport irreversible, encoded by SA_RS01865.
- ATP [cytosol] + Gly-Cys [extracellular space] + H2O [cytosol] => ADP [cytosol] + Gly-Cys [cytosol] + H+ [cytosol] + phosphate [cytosol]. Gly-Cys ABC transporter, encoded by (SA_RS04810 or SA_RS04830) or (SA_RS04840 or SA_RS04800) or (SA_RS04805 or SA_RS04825) or SA_RS12950 or (SA_RS01340 or SA_RS04820 or SA_RS04815).
- Glycerol [cytosol] <=> Glycerol [extracellular space]. Glycerol Transport via Channel, encoded by SA_RS06440.
- ATP [cytosol] + Glycyl-L-glutamine [extracellular space] + H2O [cytosol] => ADP [cytosol] + Glycyl-L-glutamine [cytosol] + H+ [cytosol] + phosphate [cytosol]. Glycyl-L-glutamine transport via ABC system, encoded by (SA_RS04810 or SA_RS04830) or (SA_RS04800 or SA_RS04840) or (SA_RS04825 or SA_RS04805) or SA_RS12950 or (SA_RS04815 or SA_RS04820 or SA_RS01340).
- ATP [cytosol] + Glycyl-L-glutamate [extracellular space] + H2O [cytosol] => ADP [cytosol] + Glycyl-L-glutamate [cytosol] + H+ [cytosol] + phosphate [cytosol]. Glycyl-L-glutamate transport via ABC system, encoded by (SA_RS04810 or SA_RS04830) or (SA_RS04840 or SA_RS04800) or (SA_RS04825 or SA_RS04805) or SA_RS12950 or (SA_RS04815 or SA_RS04820 or SA_RS01340).
- Glycylleucine [extracellular space] + H+ [extracellular space] => Glycylleucine [cytosol] + H+ [cytosol]. Transport of Glycylleucine by the Apical Pept1 Amino Acid Transporters, encoded by (SA_RS04830 or SA_RS04810) or (SA_RS04800 or SA_RS04840) or (SA_RS04825 or SA_RS04805) or SA_RS12950 or (SA_RS04815 or SA_RS04820 or SA_RS01340).